One subsystem of P1_A10 (Mvgnu/glyclact), a genome-scale metabolic model of an organism or community that the file does not name: 13 reactions and 11 genes.
The model file names no subsystems; reactions are grouped by the subsystem or pathway that their identifiers have in BiGG, VMH, KEGG or MetaCyc, so a group may be only a fragment of its pathway.

reaction | equation | compartment | EC | gene rule | PMID
Alcohol dehydrogenase (butanol) NADP depnedent | Butanol + NADP+ -> Butanal + H+ + NADPH | cytosol | 1.1.1.-, 1.1.1.1, 1.1.1.188, 1.1.1.2, 1.1.1.21 | - | -
Butanol synthase | Butanal + H+ + NADH <-> 1-Butanol + NAD+ | cytosol | 1.1.1.- | BGGIACJH_00521 or BGGIACJH_03478 or BGGIACJH_04469 or BGGIACJH_05057 | -
Butanol synthase (NADPH) | Butanal + H+ + NADPH -> 1-Butanol + NADP+ | cytosol | 1.1.1.-, 1.1.1.1, 1.1.1.188, 1.1.1.2, 1.1.1.21 | - | -
3-HYDROXYBUTYRATE-DEHYDROGENASE-RXN | (R)-3-Hydroxybutanoate + NAD+ <-> Acetoacetate + H+ + NADH | cytosol | 1.1.1.30 | BGGIACJH_00521 or BGGIACJH_04091 | -
HCO3 equilibration reaction | CO2 + H2O <-> H+ + Bicarbonate | cytosol | 4.2.1.1 | BGGIACJH_01481 or BGGIACJH_02959 (can also be spontaneous) | -
HMGL_2 | Hydroxymethylglutaryl CoA -> Acetoacetate + Acetyl-CoA | cytosol | - | - | -
T2ECR | Crotonoyl-CoA + H+ + NADPH -> Butanoyl-CoA + NADP+ | cytosol | - | BGGIACJH_04109 | -
VACOAI_2 | 4 H+ + Vinylacetyl-CoA <-> Crotonyl-CoA | cytosol | - | - | -
Acetoin dehydrogenase | R Acetoin + NAD+ -> Diacetyl + H+ + NADH | cytosol | 1.1.1.303 | BGGIACJH_03384 or BGGIACJH_04086 | -
ACTD_1 | Diacetyl + NADH + H+ -> R Acetoin + NAD+ | cytosol | - | BGGIACJH_02334 | -
Acetoin dehydrogenase | R Acetoin + NADP+ -> Diacetyl + H+ + NADPH | cytosol | - | BGGIACJH_03384 or BGGIACJH_04086 | -
SAOR | Diacetyl + NADH + H+ -> S-acetoin + NAD+ | cytosol | - | BGGIACJH_02334 | -
ARSR | R Acetoin <-> S-acetoin | cytosol | - | - | -

Genes: BGGIACJH_03384, BGGIACJH_04086, BGGIACJH_02334, BGGIACJH_00521, BGGIACJH_04091, BGGIACJH_03478, BGGIACJH_04469, BGGIACJH_05057, BGGIACJH_01481, BGGIACJH_02959, BGGIACJH_04109

Subsystem: Butanoate metabolism